Transport, Outer Membrane Porin in an organism or community that the file does not name (part 1 of 2)
Subsystem of iBWG_1329 (pascalaldo/bigg_models_data), a genome-scale metabolic model of an organism or community that the file does not name. It holds 271 reactions and 7 genes.

- (R)-Propane-1,2-diol [extracellular space] <=> (R)-Propane-1,2-diol [periplasm]. (R)-Propane-1,2-diol transport via diffusion (extracellular to periplasm), encoded by BWG_0223 or BWG_0781 or BWG_1205 or BWG_1989.
- (S)-Propane-1,2-diol [extracellular space] <=> (S)-Propane-1,2-diol [periplasm]. (S)-Propane-1,2-diol transport via diffusion (extracellular to periplasm), encoded by BWG_0223 or BWG_0781 or BWG_1205 or BWG_1989.
- 2',3'-Cyclic AMP [extracellular space] <=> 2',3'-Cyclic AMP [periplasm]. 23cAMP transport via diffusion (extracellular to periplasm), encoded by BWG_0223 or BWG_0781 or BWG_1205 or BWG_1989.
- 2',3'-Cyclic CMP [extracellular space] <=> 2',3'-Cyclic CMP [periplasm]. 23cCMP transport via diffusion (extracellular to periplasm), encoded by BWG_0223 or BWG_0781 or BWG_1205 or BWG_1989.
- 2',3'-Cyclic GMP [extracellular space] <=> 2',3'-Cyclic GMP [periplasm]. 23cGMP transport via diffusion (extracellular to periplasm), encoded by BWG_0223 or BWG_0781 or BWG_1205 or BWG_1989.
- 2',3'-Cyclic UMP [extracellular space] <=> 2',3'-Cyclic UMP [periplasm]. 23cUMP transport via diffusion (extracellular to periplasm), encoded by BWG_0223 or BWG_0781 or BWG_1205 or BWG_1989.
- 2,3-diaminopropionate [extracellular space] <=> 2,3-diaminopropionate [periplasm]. 2,3-diaminopropionate transport via diffusion, encoded by BWG_0223 or BWG_0781 or BWG_1205 or BWG_1989.
- meso-2,6-Diaminoheptanedioate [extracellular space] <=> meso-2,6-Diaminoheptanedioate [periplasm]. meso-2,6-Diaminoheptanedioate transport via diffusion (extracellular to periplasm), encoded by BWG_0223 or BWG_0781 or BWG_1205 or BWG_1989.
- 3,4-Dihydroxyphenylacetaldehyde [extracellular space] <=> 3,4-Dihydroxyphenylacetaldehyde [periplasm]. dihydroxyphenylacetaldehyde transport via diffusion (extracellular to periplasm), encoded by BWG_0223 or BWG_0781 or BWG_1205 or BWG_1989.
- 3'-AMP [extracellular space] <=> 3'-AMP [periplasm]. 3AMP transport via diffusion (extracellular to periplasm), encoded by BWG_0223 or BWG_0781 or BWG_1205 or BWG_1989.
- 3'-cmp [extracellular space] <=> 3'-cmp [periplasm]. 3CMP transport via diffusion (extracellular to periplasm), encoded by BWG_0223 or BWG_0781 or BWG_1205 or BWG_1989.
- 3'-GMP [extracellular space] <=> 3'-GMP [periplasm]. 3GMP transport via diffusion (extracellular to periplasm), encoded by BWG_0781 or BWG_1205 or BWG_1989 or BWG_0223.
- 3-Hydroxypropanoate [extracellular space] <=> 3-Hydroxypropanoate [periplasm]. 3-hydroxypropionate transport via diffusion (extracellular to periplasm), encoded by BWG_1205 or BWG_0781 or BWG_1989 or BWG_0223.
- L-alanine-D-glutamate-meso-2,6-diaminoheptanedioate [extracellular space] <=> L-alanine-D-glutamate-meso-2,6-diaminoheptanedioate [periplasm]. LalaDgluMdap (tripeptide) transport via diffusion (extracellular to periplasm), encoded by BWG_0223 or BWG_0781 or BWG_1205 or BWG_1989.
- 3'-UMP [extracellular space] <=> 3'-UMP [periplasm]. 3UMP transport via diffusion (extracellular to periplasm), encoded by BWG_0223 or BWG_0781 or BWG_1205 or BWG_1989.
- 4-Hydroxyphenylacetaldehyde [extracellular space] <=> 4-Hydroxyphenylacetaldehyde [periplasm]. 4-hydroxyphenylacetaldehyde transport via diffusion (extracellular to periplasm), encoded by BWG_0223 or BWG_0781 or BWG_1205 or BWG_1989.
- L-alanine-D-glutamate-meso-2,6-diaminoheptanedioate-D-alanine [extracellular space] <=> L-alanine-D-glutamate-meso-2,6-diaminoheptanedioate-D-alanine [periplasm]. LalaDgluMdapDala (pentapeptide) transport via diffusion (extracellular to periplasm), encoded by BWG_0223 or BWG_0781 or BWG_1205 or BWG_1989.
- 5-Dehydro-D-gluconate [extracellular space] <=> 5-Dehydro-D-gluconate [periplasm]. 5-Dehydro-D-gluconate transport via diffusion (extracellular to periplasm), encoded by BWG_0223 or BWG_0781 or BWG_1989 or BWG_1205.
- 5-Methylthio-D-ribose [extracellular space] <=> 5-Methylthio-D-ribose [periplasm]. 5-Methylthio-D-ribose transport via proton diffusion (extracellular to periplasm), encoded by BWG_1205 or BWG_0781 or BWG_1989 or BWG_0223.
- 4-Aminobutanoate [extracellular space] <=> 4-Aminobutanoate [periplasm]. 4-aminobutyrate transport via diffusion (extracellular to periplasm), encoded by BWG_0223 or BWG_0781 or BWG_1205 or BWG_1989.
- Acetoacetate [extracellular space] <=> Acetoacetate [periplasm]. acetoacetate transport via diffusion (extracellular to periplasm), encoded by BWG_0223 or BWG_0781 or BWG_1205 or BWG_1989.
- Acetaldehyde [extracellular space] <=> Acetaldehyde [periplasm]. acetaldehyde transport via diffusion (extracellular to periplasm), encoded by BWG_0223 or BWG_0781 or BWG_1205 or BWG_1989.
- N-Acetyl-D-galactosamine 1-phosphate [extracellular space] <=> N-Acetyl-D-galactosamine 1-phosphate [periplasm]. N-acetyl-D-galactosamine 1-phosphate transport via diffusion (extracellular to periplasm), encoded by BWG_0223 or BWG_0781 or BWG_1205 or BWG_1989.
- N-Acetyl-D-galactosamine [extracellular space] <=> N-Acetyl-D-galactosamine [periplasm]. N-acetyl-D-galactosamine transport via diffusion (extracellular to periplasm), encoded by BWG_0223 or BWG_0781 or BWG_1205 or BWG_1989.
- N-Acetyl-D-glucosamine 1-phosphate [extracellular space] <=> N-Acetyl-D-glucosamine 1-phosphate [periplasm]. N-acetyl-D-glucosamine 1-phosphate transport via diffusion (extracellular to periplasm), encoded by BWG_0223 or BWG_0781 or BWG_1205 or BWG_1989.
- N-Acetyl-D-glucosamine [extracellular space] <=> N-Acetyl-D-glucosamine [periplasm]. N-Acetyl-D-glucosamine transport via diffusion (extracellular to periplasm), encoded by BWG_0223 or BWG_0781 or BWG_1205 or BWG_1989.
- N-Acetyl-D-mannosamine [extracellular space] <=> N-Acetyl-D-mannosamine [periplasm]. N-acetyl-D-mannosamine transport via diffusion (extracellular to periplasm), encoded by BWG_0223 or BWG_0781 or BWG_1205 or BWG_1989.
- N-Acetylmuramate [extracellular space] => N-Acetylmuramate [periplasm]. N-acetylmuramate transport via diffusion (extracellular to periplasm), encoded by BWG_0223 or BWG_0781 or BWG_1205 or BWG_1989.
- O-Acetyl-L-serine [extracellular space] <=> O-Acetyl-L-serine [periplasm]. O-Acetyl-L-serine transport via diffusion (extracellular to periplasm), encoded by BWG_1205 or BWG_1989 or BWG_0223 or BWG_0781.
- Acetate [extracellular space] <=> Acetate [periplasm]. Acetate transport via diffusion (extracellular to periplasm), encoded by BWG_0223 or BWG_0781 or BWG_1205 or BWG_1989.
- Adenine [extracellular space] <=> Adenine [periplasm]. adenine transport via diffusion (extracellular to periplasm), encoded by BWG_0223 or BWG_0781 or BWG_1205 or BWG_1989.
- Agmatine [extracellular space] <=> Agmatine [periplasm]. agmatine transport via diffusion (extracellular to periplasm), encoded by BWG_0223 or BWG_0781 or BWG_1205 or BWG_1989.
- 2-Oxoglutarate [extracellular space] <=> 2-Oxoglutarate [periplasm]. alpha-ketoglutarate transport via diffusion (extracellular to periplasm), encoded by BWG_0223 or BWG_0781 or BWG_1205 or BWG_1989.
- D-Alanyl-D-alanine [extracellular space] <=> D-Alanyl-D-alanine [periplasm]. D-alanyl-D-alanine (DalaDala) transport via diffusion (extracellular to periplasm), encoded by BWG_0223 or BWG_0781 or BWG_1205 or BWG_1989.
- L-Alanine [extracellular space] <=> L-Alanine [periplasm]. L-alanine transport via diffusion (extracellular to periplasm), encoded by BWG_0223 or BWG_0781 or BWG_1205 or BWG_1989.
- Allantoin [extracellular space] <=> Allantoin [periplasm]. allantoin transport via diffusion (extracellular to periplasm), encoded by BWG_0223 or BWG_0781 or BWG_1205 or BWG_1989.
- D-Allose [extracellular space] <=> D-Allose [periplasm]. Allose transport via diffusion (extracellular to periplasm), encoded by BWG_0223 or BWG_0781 or BWG_1205 or BWG_1989.
- AMP [extracellular space] <=> AMP [periplasm]. AMP transport via diffusion (extracellular to periplasm), encoded by BWG_1989 or BWG_0781 or BWG_1205 or BWG_0223.
- N-Acetyl-D-glucosamine(anhydrous)N-Acetylmuramic acid [extracellular space] <=> N-Acetyl-D-glucosamine(anhydrous)N-Acetylmuramic acid [periplasm]. GlcNAc-anhMurNAc transport via diffusion (extracellular to periplasm), encoded by BWG_0223 or BWG_0781 or BWG_1205 or BWG_1989.
- Arbutin [extracellular space] => Arbutin [periplasm]. arbutin transport via diffusion (extracellular to periplasm), encoded by BWG_1989 or BWG_1205 or BWG_0223 or BWG_0781.
- L-Arabinose [extracellular space] <=> L-Arabinose [periplasm]. L-arabinose transport via diffusion (extracellular to periplasm), encoded by BWG_0223 or BWG_0781 or BWG_1205 or BWG_1989.
- L-Arginine [extracellular space] <=> L-Arginine [periplasm]. L-arginine transport via diffusion (extracellular to periplasm), encoded by BWG_0223 or BWG_0781 or BWG_1205 or BWG_1989.
- L-Ascorbate [extracellular space] <=> L-Ascorbate [periplasm]. L-ascorbate transport via diffusion (extracellular to periplasm), encoded by BWG_0223 or BWG_0781 or BWG_1205 or BWG_1989.
- L-Asparagine [extracellular space] <=> L-Asparagine [periplasm]. L-asparagine transport via diffusion (extracellular to periplasm), encoded by BWG_0223 or BWG_0781 or BWG_1205 or BWG_1989.
- arsenite [extracellular space] <=> arsenite [periplasm]. arsenite transport via diffusion (extracellular to periplasm), encoded by BWG_0223 or BWG_0781 or BWG_1205 or BWG_1989.
- L-Aspartate [extracellular space] <=> L-Aspartate [periplasm]. L-aspartate transport via diffusion (extracellular to periplasm), encoded by BWG_0223 or BWG_0781 or BWG_1205 or BWG_1989.
- beta-Alanine [extracellular space] <=> beta-Alanine [periplasm]. beta-alanine transport via diffusion (extracellular to periplasm), encoded by BWG_0223 or BWG_0781 or BWG_1205 or BWG_1989.
- Biotin [extracellular space] <=> Biotin [periplasm]. Biotin transport via diffusion (extracellular to periplasm), encoded by BWG_1989 or BWG_1205 or BWG_0223 or BWG_0781.
- butanesulfonate [extracellular space] <=> butanesulfonate [periplasm]. butanesulfonate transport via diffusion (extracellular to periplasm), encoded by BWG_0223 or BWG_0781 or BWG_1205 or BWG_1989.
- Butyrate (n-C4:0) [extracellular space] <=> Butyrate (n-C4:0) [periplasm]. Butyrate transport via diffusion (extracellular to periplasm), encoded by BWG_0223 or BWG_0781 or BWG_1205 or BWG_1989.
- Calcium [extracellular space] <=> Calcium [periplasm]. calcium (Ca+2) transport via diffusion (extracellular to periplasm) (EC 3.6.3.8), encoded by BWG_0223 or BWG_0781 or BWG_1205 or BWG_1989.
- Cadmium [extracellular space] <=> Cadmium [periplasm]. cadmium (Cd+2) transport via diffusion (extracellular to periplasm), encoded by BWG_0223 or BWG_0781 or BWG_1205 or BWG_1989.
- Cys-Gly [extracellular space] <=> Cys-Gly [periplasm]. L-Cysteinylglycine transport via diffusion (extracellular to periplasm), encoded by BWG_0223 or BWG_0781 or BWG_1205 or BWG_1989.
- Choline [extracellular space] <=> Choline [periplasm]. choline transport via diffusion (extracellular to periplasm), encoded by BWG_0223 or BWG_0781 or BWG_1205 or BWG_1989.
- N,N'-diacetylchitobiose [extracellular space] <=> N,N'-diacetylchitobiose [periplasm]. chitobiose transport via diffusion (extracellular to periplasm), encoded by BWG_1989 or BWG_0781 or BWG_1205 or BWG_0223.
- Citrate [extracellular space] <=> Citrate [periplasm]. citrate transport via diffusion (extracellular to periplasm), encoded by BWG_0223 or BWG_0781 or BWG_1205 or BWG_1989.
- Chloride [extracellular space] <=> Chloride [periplasm]. chloride (Cl-1) transport via diffusion (extracellular to periplasm), encoded by BWG_0223 or BWG_0781 or BWG_1205 or BWG_1989.
- CMP [extracellular space] <=> CMP [periplasm]. CMP transport via diffusion (extracellular to periplasm), encoded by BWG_0223 or BWG_0781 or BWG_1205 or BWG_1989.
- Chloramphenicol [extracellular space] <=> Chloramphenicol [periplasm]. Chloramphenicol transport via diffusion (extracellular to periplasm), encoded by BWG_1205 or BWG_1989 or BWG_0781 or BWG_0223.
- CO2 [extracellular space] <=> CO2 [periplasm]. CO2 transport via diffusion (extracellular to periplasm), encoded by BWG_0223 or BWG_0781 or BWG_1205 or BWG_1989.
- Co2+ [extracellular space] <=> Co2+ [periplasm]. cobalt (Co+2) transport via diffusion (extracellular to periplasm), encoded by BWG_0223 or BWG_0781 or BWG_1205 or BWG_1989.
- D-Carnitine [extracellular space] <=> D-Carnitine [periplasm]. D-carnitine transport via diffusion (extracellular to periplasm), encoded by BWG_1205 or BWG_1989 or BWG_0781 or BWG_0223.
- L-Carnitine [extracellular space] <=> L-Carnitine [periplasm]. L-carnitine transport via diffusion (extracellular to periplasm), encoded by BWG_0223 or BWG_0781 or BWG_1205 or BWG_1989.
- Cytosine [extracellular space] <=> Cytosine [periplasm]. cytosine transport via diffusion (extracellular to periplasm), encoded by BWG_0223 or BWG_0781 or BWG_1205 or BWG_1989.
- Cu2+ [extracellular space] <=> Cu2+ [periplasm]. copper (Cu+2) transport via diffusion (extracellular to periplasm), encoded by BWG_1989 or BWG_0223 or BWG_0781 or BWG_1205.
- Cu+ [extracellular space] <=> Cu+ [periplasm]. copper (Cu+1) transport via diffusion (extracellular to periplasm), encoded by BWG_0223 or BWG_0781 or BWG_1205 or BWG_1989.
- Hydrogen cyanide [extracellular space] <=> Hydrogen cyanide [periplasm]. Cyanide transport via diffusion (extracellular to periplasm), encoded by BWG_0223 or BWG_0781 or BWG_1205 or BWG_1989.
- Cyanate [extracellular space] <=> Cyanate [periplasm]. Cyanate transport via diffusion (extracellular to periplasm), encoded by BWG_0223 or BWG_0781 or BWG_1205 or BWG_1989.
- D-Cysteine [extracellular space] <=> D-Cysteine [periplasm]. D-cysteine transport via diffusion (extracellular to periplasm), encoded by BWG_0223 or BWG_0781 or BWG_1205 or BWG_1989.
- L-Cysteine [extracellular space] <=> L-Cysteine [periplasm]. L-cysteine transport via diffusion (extracellular to periplasm), encoded by BWG_0223 or BWG_0781 or BWG_1205 or BWG_1989.
- Cytidine [extracellular space] <=> Cytidine [periplasm]. cytidine transport via diffusion (extracellular to periplasm), encoded by BWG_0223 or BWG_0781 or BWG_1205 or BWG_1989.
- D-Lactate [extracellular space] <=> D-Lactate [periplasm]. D-lactate transport via diffusion (extracellular to periplasm), encoded by BWG_0223 or BWG_0781 or BWG_1205 or BWG_1989.
- D-Alanine [extracellular space] <=> D-Alanine [periplasm]. D-Alanine transport via diffusion (extracellular to periplasm), encoded by BWG_0223 or BWG_0781 or BWG_1205 or BWG_1989.
- dAMP [extracellular space] <=> dAMP [periplasm]. dAMP transport via diffusion (extracellular to periplasm), encoded by BWG_0223 or BWG_0781 or BWG_1205 or BWG_1989.
- 1,5-Diaminopentane [extracellular space] <=> 1,5-Diaminopentane [periplasm]. 1,5-Diaminopentane transport via diffusion (extracellular to periplasm), encoded by BWG_0223 or BWG_0781 or BWG_1205 or BWG_1989.
- Decanoate (n-C10:0) [extracellular space] <=> Decanoate (n-C10:0) [periplasm]. Decanoate transport via diffusion (extracellular to periplasm), encoded by BWG_0223 or BWG_0781 or BWG_1205 or BWG_1989.
- dCMP [extracellular space] <=> dCMP [periplasm]. dCMP transport via diffusion (extracellular to periplasm), encoded by BWG_0223 or BWG_0781 or BWG_1205 or BWG_1989.
- 2-Dehydro-3-deoxy-D-gluconate [extracellular space] <=> 2-Dehydro-3-deoxy-D-gluconate [periplasm]. 2-dehydro-3-deoxy-D-gluconate transport via diffusion (extracellular to periplasm), encoded by BWG_0781 or BWG_1205 or BWG_1989 or BWG_0223.
- dGMP [extracellular space] <=> dGMP [periplasm]. dGMP transport via diffusion (extracellular to periplasm), encoded by BWG_0223 or BWG_0781 or BWG_1205 or BWG_1989.
- Deoxyguanosine [extracellular space] <=> Deoxyguanosine [periplasm]. deoxyguanosine transport via diffusion (extracellular to periplasm), encoded by BWG_0223 or BWG_0781 or BWG_1205 or BWG_1989.
- Dihydroxyacetone [extracellular space] <=> Dihydroxyacetone [periplasm]. Dihydroxyacetone transport via diffusion (extracellular to periplasm), encoded by BWG_0223 or BWG_0781 or BWG_1205 or BWG_1989.
- dIMP [extracellular space] <=> dIMP [periplasm]. dIMP transport via diffusion (extracellular to periplasm), encoded by BWG_0223 or BWG_0781 or BWG_1205 or BWG_1989.
- Deoxyinosine [extracellular space] <=> Deoxyinosine [periplasm]. deoxyinosine transport via diffusion (extracellular to periplasm), encoded by BWG_0223 or BWG_0781 or BWG_1205 or BWG_1989.
- Dimethyl sulfoxide [extracellular space] <=> Dimethyl sulfoxide [periplasm]. Dimethyl sulfoxide transport via diffusion (extracellular to periplasm), encoded by BWG_0223 or BWG_0781 or BWG_1205 or BWG_1989.
- Dimethyl sulfide [extracellular space] <=> Dimethyl sulfide [periplasm]. Dimethyl sulfide transport via diffusion (extracellular to periplasm), encoded by BWG_0223 or BWG_0781 or BWG_1205 or BWG_1989.
- Dopamine [extracellular space] <=> Dopamine [periplasm]. dopamine transport via diffusion (extracellular to periplasm), encoded by BWG_0223 or BWG_0781 or BWG_1205 or BWG_1989.
- doxorubicin [extracellular space] <=> doxorubicin [periplasm]. Doxorubicin transport via diffusion (extracellular to periplasm), encoded by BWG_1205 or BWG_1989 or BWG_0781 or BWG_0223.
- D-Serine [extracellular space] <=> D-Serine [periplasm]. D-serine transport via diffusion (extracellular to periplasm), encoded by BWG_0223 or BWG_0781 or BWG_1205 or BWG_1989.
- dTMP [extracellular space] <=> dTMP [periplasm]. dTMP transport via diffusion (extracellular to periplasm), encoded by BWG_0223 or BWG_0781 or BWG_1205 or BWG_1989.
- dUMP [extracellular space] <=> dUMP [periplasm]. dUMP transport via diffusion (extracellular to periplasm), encoded by BWG_0223 or BWG_0781 or BWG_1205 or BWG_1989.
- Ethanolamine [extracellular space] <=> Ethanolamine [periplasm]. ethanolamine transport via diffusion (extracellular), encoded by BWG_0223 or BWG_0781 or BWG_1205 or BWG_1989.
- ethanesulfonate [extracellular space] <=> ethanesulfonate [periplasm]. ethanesulfonate transport via diffusion (extracellular to periplasm), encoded by BWG_0223 or BWG_0781 or BWG_1205 or BWG_1989.
- Ethanol [extracellular space] <=> Ethanol [periplasm]. ethanol transport via diffusion (extracellular to periplasm), encoded by BWG_0223 or BWG_0781 or BWG_1205 or BWG_1989.
- D-Fructose 6-phosphate [extracellular space] <=> D-Fructose 6-phosphate [periplasm]. fructose 6-phosphate transport via diffusion (extracellular to periplasm), encoded by BWG_0223 or BWG_0781 or BWG_1205 or BWG_1989.
- Formaldehyde [extracellular space] <=> Formaldehyde [periplasm]. formaldehyde transport via diffusion (extracellular to periplasm), encoded by BWG_0223 or BWG_0781 or BWG_1205 or BWG_1989.
- Fe2+ [extracellular space] <=> Fe2+ [periplasm]. iron (II) transport via diffusion (extracellular to periplasm), encoded by BWG_0223 or BWG_0781 or BWG_1205 or BWG_1989.
- Fe3+ [extracellular space] <=> Fe3+ [periplasm]. iron (III) transport via diffusion (extracellular to periplasm), encoded by BWG_0223 or BWG_0781 or BWG_1205 or BWG_1989.
- Formate [extracellular space] <=> Formate [periplasm]. formate transport via diffusion (extracellular to periplasm), encoded by BWG_0223 or BWG_0781 or BWG_1205 or BWG_1989.
- fructoselysine [extracellular space] <=> fructoselysine [periplasm]. fructoselysine transporter via diffusion (extracellular), encoded by BWG_0223 or BWG_0781 or BWG_1205 or BWG_1989.
- D-Fructuronate [extracellular space] <=> D-Fructuronate [periplasm]. D-fructuronate transport via diffusion (extracellular), encoded by BWG_0223 or BWG_0781 or BWG_1205 or BWG_1989.
- D-Fructose [extracellular space] <=> D-Fructose [periplasm]. D-fructose transport via diffusion (extracellular to periplasm), encoded by BWG_0223 or BWG_0781 or BWG_1205 or BWG_1989.
- L-Fucose [extracellular space] <=> L-Fucose [periplasm]. L-fucose transport via diffusion (extracellular to periplasm), encoded by BWG_0223 or BWG_0781 or BWG_1205 or BWG_1989.
- Fumarate [extracellular space] <=> Fumarate [periplasm]. Fumarate transport via diffusion (extracellular to periplasm), encoded by BWG_0223 or BWG_0781 or BWG_1205 or BWG_1989.
- fusidic acid [extracellular space] <=> fusidic acid [periplasm]. Fusidic acid transport via diffusion (extracellular to periplasm), encoded by BWG_1205 or BWG_1989 or BWG_0781 or BWG_0223.
- D-Glucose 1-phosphate [extracellular space] <=> D-Glucose 1-phosphate [periplasm]. D-glucose 1-phosphate transport via diffusion, encoded by BWG_0223 or BWG_0781 or BWG_1205 or BWG_1989.
- sn-Glycero-3-phosphocholine [extracellular space] <=> sn-Glycero-3-phosphocholine [periplasm]. glycero-3-phosphocholine transport via diffusion (extracellular to periplasm), encoded by BWG_0223 or BWG_0781 or BWG_1205 or BWG_1989.
- sn-Glycero-3-phosphoethanolamine [extracellular space] <=> sn-Glycero-3-phosphoethanolamine [periplasm]. glycero-3-phosphoethanolamine transport via diffusion (extracellular to periplasm), encoded by BWG_0781 or BWG_1205 or BWG_1989 or BWG_0223.
- Glycerophosphoglycerol [extracellular space] <=> Glycerophosphoglycerol [periplasm]. glycerophoglycerol transport via diffusion (extracellular to periplasm), encoded by BWG_0223 or BWG_0781 or BWG_1205 or BWG_1989.
- sn-Glycero-3-phospho-1-inositol [extracellular space] <=> sn-Glycero-3-phospho-1-inositol [periplasm]. glycero-3-phospho-1-inositol transport via diffusion (extracellular to periplasm), encoded by BWG_0223 or BWG_0781 or BWG_1205 or BWG_1989.
- Glycerophosphoserine [extracellular space] <=> Glycerophosphoserine [periplasm]. glycerophosphserine transport via diffusion (extracellular to periplasm), encoded by BWG_0223 or BWG_0781 or BWG_1205 or BWG_1989.
- D-Glucose 6-phosphate [extracellular space] <=> D-Glucose 6-phosphate [periplasm]. glucose 6-phosphate transport via diffusion (extracellular to periplasm), encoded by BWG_0223 or BWG_0781 or BWG_1205 or BWG_1989.
- alpha-D-Galactose 1-phosphate [extracellular space] <=> alpha-D-Galactose 1-phosphate [periplasm]. D-galactose 1-phosphate transport via diffusion (extracellular to periplasm), encoded by BWG_0223 or BWG_0781 or BWG_1205 or BWG_1989.
- beta D-Galactose [extracellular space] <=> beta D-Galactose [periplasm]. beta D-galactose transport via diffusion (extracellular to periplasm), encoded by BWG_0223 or BWG_0781 or BWG_1205 or BWG_1989.
- L-Galactonate [extracellular space] <=> L-Galactonate [periplasm]. L-galactonate transport via diffusion (extracellular to periplasm), encoded by BWG_1989 or BWG_1205 or BWG_0781 or BWG_0223.
- D-Galactonate [extracellular space] <=> D-Galactonate [periplasm]. D-galactonate transport via diffusion (extracellular to periplasm), encoded by BWG_0223 or BWG_0781 or BWG_1205 or BWG_1989.
- D-Galactarate [extracellular space] <=> D-Galactarate [periplasm]. D-galactarte transport via diffusion (extracellular to periplasm), encoded by BWG_0223 or BWG_0781 or BWG_1205 or BWG_1989.
- Galactitol [extracellular space] <=> Galactitol [periplasm]. Galactitol transport via diffusion (extracellular to periplasm), encoded by BWG_0223 or BWG_0781 or BWG_1205 or BWG_1989.
- D-Galacturonate [extracellular space] <=> D-Galacturonate [periplasm]. D-galacturonate transport via diffusion (extracellular to periplasm), encoded by BWG_0223 or BWG_0781 or BWG_1205 or BWG_1989.
- D-Galactose [extracellular space] <=> D-Galactose [periplasm]. D-galactose transport via diffusion (extracellular to periplasm), encoded by BWG_0223 or BWG_0781 or BWG_1205 or BWG_1989.
- D-Glucosamine 6-phosphate [extracellular space] <=> D-Glucosamine 6-phosphate [periplasm]. D-glucosamine 6-phosphate transport via diffusion (extracellular to periplasm), encoded by BWG_0223 or BWG_0781 or BWG_1205 or BWG_1989.
- D-Glucosamine [extracellular space] <=> D-Glucosamine [periplasm]. D-glucosamine transport via diffusion (extracellular to periplasm), encoded by BWG_0223 or BWG_0781 or BWG_1205 or BWG_1989.
- gamma-butyrobetaine [extracellular space] <=> gamma-butyrobetaine [periplasm]. gamma-butyrobetaine transport via diffusion (extracellular to periplasm), encoded by BWG_0223 or BWG_0781 or BWG_1205 or BWG_1989.
- GDP [extracellular space] <=> GDP [periplasm]. GDP transport via diffusion (extracellular to periplasm), encoded by BWG_1205 or BWG_1989 or BWG_0781 or BWG_0223.
- D-Gluconate [extracellular space] <=> D-Gluconate [periplasm]. D-gluconate transport via diffusion (extracellular to periplasm), encoded by BWG_0223 or BWG_0781 or BWG_1205 or BWG_1989.
- D-Glucarate [extracellular space] <=> D-Glucarate [periplasm]. D-glucarate transport via diffusion (extracellular to periplasm), encoded by BWG_0223 or BWG_0781 or BWG_1205 or BWG_1989.
- D-Glucuronate 1-phosphate [extracellular space] <=> D-Glucuronate 1-phosphate [periplasm]. D-glucuronate 1-phosphate transport via diffusion (extracellular to periplasm), encoded by BWG_0223 or BWG_0781 or BWG_1205 or BWG_1989.
- D-Glucuronate [extracellular space] <=> D-Glucuronate [periplasm]. D-glucuronat transport via diffusion (extracellular to periplasm), encoded by BWG_0223 or BWG_0781 or BWG_1205 or BWG_1989.
- D-Glucose [extracellular space] <=> D-Glucose [periplasm]. glucose transport via diffusion (extracellular to periplasm), encoded by BWG_0223 or BWG_0781 or BWG_1205 or BWG_1989.
- L-Glutamine [extracellular space] <=> L-Glutamine [periplasm]. L-glutamine transport via diffusion (extracellular to periplasm), encoded by BWG_0223 or BWG_0781 or BWG_1205 or BWG_1989.
- L-Glutamate [extracellular space] <=> L-Glutamate [periplasm]. L-glutamate transport via diffusion (extracellular to periplasm), encoded by BWG_0223 or BWG_0781 or BWG_1205 or BWG_1989.
- D-Glyceraldehyde [extracellular space] <=> D-Glyceraldehyde [periplasm]. Glyceraldehyde transport via diffusion (extracellular to periplasm), encoded by BWG_0223 or BWG_0781 or BWG_1205 or BWG_1989.
- Glycine betaine [extracellular space] <=> Glycine betaine [periplasm]. Glycine betaine transport via diffusion (extracellular to periplasm), encoded by BWG_0223 or BWG_0781 or BWG_1205 or BWG_1989.
- Glycerol 2-phosphate [extracellular space] <=> Glycerol 2-phosphate [periplasm]. Glycerol-2-phosphate transport via diffusion (extracellular to periplasm), encoded by BWG_1989 or BWG_0223 or BWG_0781 or BWG_1205.